One subsystem of AGORA2 Pseudomonas aeruginosa M18, a genome-scale metabolic model of Pseudomonas aeruginosa M18, version 2.01: 29 reactions and 54 genes.
Reactions are grouped by the subsystem they have in other AGORA2 strains.

- H2O + N-Formyl-L-methionylaminoacyl-tRNA ⇌ Formate + H+ + L-Methionylaminoacyl-tRNA in the cytoplasm. N-Formyl-L-methionylaminoacyl-tRNA amidohydrolase, encoded by PAM18_RS07140.
- 2-Hydroxy-3-keto-5-methylthiopentenyl-1-phosphate → 2,3-diketo-5-methylthio-1-phosphopentane in the cytoplasm. 2-Hydroxy-3-keto-5-methylthiopentenyl-1-phosphate isomerase (EC 5.3.2.5), encoded by PAM18_RS17235.
- 2,3-diketo-5-methylthio-1-phosphopentane + H2O → 1,2-Dihydroxy-5-(Methylthio)Pent-1-En-3-One + H+ + phosphate in the cytoplasm. Acireductone Synthase (Homo Sapiens), encoded by PAM18_RS17235.
- 1,2-Dihydroxy-5-(Methylthio)Pent-1-En-3-One + O2 → 2-keto-4-methylthiobutyrate + Formate + H+ in the cytoplasm. Acireductone Dixoygenase 1 (Homo Sapiens), encoded by PAM18_RS17240.
- 2-keto-4-methylthiobutyrate + L-glutamate → 2-Oxoglutarate + L-methionine in the cytoplasm. 2-keto-4-methylthiobutyrate transamination (EC 2.6.1.5, 2.6.1.57), encoded by PAM18_RS05785.
- ATP + H2O + L-methionine → S-Adenosyl-L-methionine + phosphate + Diphosphate in the cytoplasm. Methionine Adenosyltransferase (EC 2.5.1.6), encoded by PAM18_RS02765.
- 5 Methyltetrahydropteroyltri L glutamate + S-Adenosyl-L-homocysteine + H+ ⇌ S-Adenosyl-L-methionine + Tetrahydropteroyltri L glutamate in the cytoplasm. Methyltransferase (EC 2.1.1.-), encoded by PAM18_RS15955 or WP_014603017.1.
- S-Adenosyl-L-methionine + (S)-Coclaurine ⇌ S-Adenosyl-L-homocysteine + H+ + (S)-N-Methylcoclaurine in the cytoplasm. S-adenosyl-L-methionine:(S)-coclaurine-N-methyltransferase, encoded by PAM18_RS12750 or WP_003090032.1.
- S-Adenosyl-L-homocysteine + H2O ⇌ Adenosine + L-homocysteine in the cytoplasm. Adenosylhomocysteinase (EC 3.3.1.1), encoded by WP_003099900.1 or PAM18_RS02185 or PAM18_RS05540 or PAM18_RS17275 or WP_014602468.1.
- O-Acetyl-L-homoserine + Reduced thioredoxin + thiosulfate(2-) ⇌ Acetate + H+ + L-homocysteine + Sulfite + Oxidized thioredoxin in the cytoplasm. O-Acetyl-L-homoserine acetate-lyase (EC 2.5.1.49), encoded by PAM18_RS26290 or PAM18_RS17845 or PAM18_RS09530 or PAM18_RS17835.
- O-Acetyl-L-serine + Reduced thioredoxin + thiosulfate(2-) ⇌ Acetate + L-cysteine + H+ + Sulfite + Oxidized thioredoxin in the cytoplasm. cysteine synthase (Thiosulfate) (EC 2.5.1.47), encoded by PAM18_RS15080 or PAM18_RS20340 or PAM18_RS11635 or WP_003106153.1.
- L-cysteine + H2O → Hydrogen sulfide + Ammonium + Pyruvate in the cytoplasm. Cysteine Desulfhydrase (EC 4.4.1.1), encoded by PAM18_RS02025 or WP_014602386.1.
- O-Acetyl-L-homoserine + Hydrogen sulfide → Acetate + H+ + L-homocysteine in the cytoplasm. O-acetylhomoserine (thiol)-lyase (EC 2.5.1.49), encoded by 941193.4.3246.peg or 941193.4.3616.peg or 941193.4.3619.peg or 941193.4.5321.peg.
- L-homocysteine + L-serine → L-cystathionine + H2O in the cytoplasm. Cystathionine Beta-Synthase (EC 4.2.1.22), encoded by 941193.4.2349_5.peg or 941193.4.3052_5.peg or 941193.4.416_8.peg or 941193.4.4262_7.peg.
- L-cystathionine + H2O → 2-Oxobutanoate + L-cysteine + Ammonium in the cytoplasm. Cystathionine G-Lyase (EC 4.4.1.1), encoded by PAM18_RS02025.
- 5-Methyltetrahydrofolate + L-homocysteine → H+ + L-methionine + 5,6,7,8-Tetrahydrofolate in the cytoplasm. Methionine Synthase (EC 2.1.1.13), encoded by 941193.4.3326.peg.
- L-Methionine Sulfoxide + Reduced thioredoxin ⇌ H2O + L-methionine + Oxidized thioredoxin in the cytoplasm. L-methionine-S-oxide reductase, reversible (EC 1.8.4.13, 1.8.4.14), encoded by PAM18_RS26255.
- 5 Methyltetrahydropteroyltri L glutamate + L-homocysteine → L-methionine + Tetrahydropteroyltri L glutamate in the cytoplasm. 5 methyltetrahydropteroyltriglutamate homocysteine S methyltransferase (EC 2.1.1.14), encoded by 941193.4.3236_18.peg.
- O-Acetyl-L-serine + Hydrogen sulfide → Acetate + L-cysteine + H+ in the cytoplasm. cysteine synthase (EC 2.5.1.47), encoded by 941193.4.2349_5.peg or 941193.4.3052_5.peg or 941193.4.416_8.peg or 941193.4.4262_7.peg.
- Hydrogen sulfide + O-Succinyl-L-homoserine → H+ + L-homocysteine + Succinate in the cytoplasm. O-succinylhomoserine lyase (H2S), irreversible (EC 4.2.99.9), encoded by PAM18_RS09530 or WP_003113933.1 or PAM18_RS26290.
- 3-Sulfolactate ⇌ H+ + Pyruvate + Sulfite in the cytoplasm. 3-sulfolactate bisulfite-lyase, encoded by WP_009875957.1 or WP_003101793.1 or PAM18_RS07525 or WP_031629506.1 or WP_003110007.1 or PAM18_RS26715 or PAM18_RS22095.
- 3-mercaptopyruvate + Sulfite → Pyruvate + thiosulfate(2-) in the cytoplasm. 3-Mercaptopyruvate:Cyanide Sulfurtransferase (EC 2.8.1.2), encoded by WP_004346507.1 or PAM18_RS02530.
- 3 S-Adenosyl-L-methionine ⇌ 3 5-Methylthioadenosine + 4 H+ + Nicotianamine in the cytoplasm. S-adenosyl-L-methionine:S-adenosyl-L-methionine 3-amino-3-carboxypropyltransferase, encoded by PAM18_RS20340 or PAM18_RS11635 or PAM18_RS15080 or WP_003106153.1.
- L-homoserine + Succinyl-CoA → CoA + O-Succinyl-L-homoserine in the cytoplasm. homoserine O-succinyltransferase (EC 2.3.1.46), encoded by 941193.4.406.peg.
- 3-Mercaptolactate + NAD+ ⇌ H+ + 3-mercaptopyruvate + NADH in the cytoplasm. 3-Mercaptolactate:NAD+ Oxidoreductase (EC 1.1.1.27), encoded by PAM18_RS24985 or PAM18_RS13675.
- hydrogen cyanide + 3-mercaptopyruvate → H+ + Pyruvate + thiocyanate in the cytoplasm. 3-Mercaptopyruvate Sulfurtransferase (EC 2.8.1.2), encoded by WP_004346507.1 or PAM18_RS02530.
- Phosphoadenosine phosphosulfate + Reduced thioredoxin → 2 H+ + adenosine 3,5-bismonophosphate(4-) + Sulfite + Oxidized thioredoxin in the cytoplasm. RE3009C, encoded by PAM18_RS16875 and PAM18_RS16875.
- Acetyl-CoA + L-serine → O-Acetyl-L-serine + CoA in the cytoplasm. Serine acetyltransferase (EC 2.3.1.30), encoded by 941193.4.1163_1.peg or 941193.4.4105_2.peg.
- L-serine → Ammonium + Pyruvate in the cytoplasm. L-Serine Ammonia-Lyase Ec:4.3.1.17, encoded by WP_003111339.1 or ((PAM18_RS28115 or PAM18_RS13335) and (PAM18_RS28115 or PAM18_RS13335)).

Subsystem: Methionine and cysteine metabolism